Terpenoid backbone biosynthesis in Sorghum bicolor
Subsystem of Sorghum_bicolor_SEED_model (dengxiao01/model_contorl), a genome-scale metabolic model of Sorghum bicolor. It holds 24 reactions and 20 genes.
The model file names no subsystems; reactions are grouped by the subsystem or pathway that their identifiers have in BiGG, VMH, KEGG or MetaCyc, so a group may be only a fragment of its pathway.

- Isopentenyldiphosphate ⇌ DMAPP in the mitochondria_0. Isopentenyl-diphosphate delta3-delta2-isomerase (EC 5.3.3.2), encoded by Sobic.009G137700.1 or Sobic.002G330500.1.
- Isopentenyldiphosphate + DMAPP → PPi + H+ + Geranyldiphosphate in the mitochondria_0. Dimethylallyl-diphosphate:isopentenyl-diphosphate (EC 2.5.1.1), encoded by Sobic.009G216800.1 or Sobic.010G229400.1 or Sobic.003G270500.1.
- Isopentenyldiphosphate + Farnesyldiphosphate → PPi + H+ + Geranylgeranyl diphosphate in the mitochondria_0. trans trans Farnesyl diphosphate isopentenyl diphosphate farnesyltranstransferase m0 (EC 2.5.1.29), encoded by Sobic.002G353300.1 or (Sobic.K001400.1 or Sobic.009G246400.1 or Sobic.010G229400.1) or Sobic.002G353300.1.
- Isopentenyldiphosphate + Farnesyldiphosphate → PPi + H+ + Geranylgeranyl diphosphate in the endoplasmic_Reticulum_0. trans trans Farnesyl diphosphate isopentenyl diphosphate farnesyltranstransferase r0 (EC 2.5.1.29), encoded by Sobic.002G353300.1 or (Sobic.K001400.1 or Sobic.009G246400.1 or Sobic.010G229400.1) or Sobic.002G353300.1.
- 2 NADPH + 2 H+ + HMG-CoA → 2 NADP + CoA + Mevalonic acid in the cytosol_0. Mevalonate NADP plus oxidoreductase CoA acylating (EC 1.1.1.34), encoded by Sobic.004G262100.1 or Sobic.007G207600.1 or Sobic.002G250400.1.
- ATP + Mevalonic acid → ADP + H+ + 5-phosphomevalonate in the cytosol_0. ATP:(R)-mevalonate 5-phosphotransferase (EC 2.7.1.36), encoded by Sobic.004G012400.1.
- ATP + H+ + 5-phosphomevalonate ⇌ ADP + 5-diphosphomevalonate in the cytosol_0. ATP:(R)-5-phosphomevalonate phosphotransferase (EC 2.7.4.2), encoded by Sobic.001G434700.1.
- ATP + 5-diphosphomevalonate → ADP + Phosphate + CO2 + Isopentenyldiphosphate in the cytosol_0. ATP R 5 diphosphomevalonate carboxy lyase adding ATP isopentenyl diphosphate forming (EC 4.1.1.33), encoded by Sobic.004G330600.1.
- Isopentenyldiphosphate ⇌ DMAPP in the cytosol_0. Isopentenyl-diphosphate delta3-delta2-isomerase (EC 5.3.3.2), encoded by Sobic.009G137700.1 or Sobic.002G330500.1.
- Isopentenyldiphosphate + DMAPP → PPi + H+ + Geranyldiphosphate in the cytosol_0. Dimethylallyl-diphosphate:isopentenyl-diphosphate (EC 2.5.1.1), encoded by Sobic.009G216800.1 or Sobic.010G229400.1 or Sobic.003G270500.1.
- Isopentenyldiphosphate + Geranyldiphosphate → PPi + H+ + Farnesyldiphosphate in the cytosol_0. Geranyl-diphosphate:isopentenyl-diphosphate geranyltrans-transferase (EC 2.5.1.10), encoded by Sobic.009G216800.1 or Sobic.003G270500.1.
- 2 NADPH + 2 H+ + HMG-CoA → 2 NADP + CoA + Mevalonic acid in the endoplasmic_Reticulum_0. Mevalonate NADP plus oxidoreductase CoA acylating r0 (EC 1.1.1.34), encoded by Sobic.004G262100.1 or Sobic.007G207600.1 or Sobic.002G250400.1.
- ATP + H+ + 5-phosphomevalonate ⇌ ADP + 5-diphosphomevalonate in the peroxisome_0. ATP:(R)-5-phosphomevalonate phosphotransferase (EC 2.7.4.2), encoded by Sobic.001G434700.1.
- ATP + 5-diphosphomevalonate → ADP + Phosphate + CO2 + Isopentenyldiphosphate in the peroxisome_0. ATP R 5 diphosphomevalonate carboxy lyase adding ATP isopentenyl diphosphate forming x0 (EC 4.1.1.33), encoded by Sobic.004G330600.1.
- CTP + 2-C-methyl-D-erythritol4-phosphate ⇌ PPi + 4--cytidine5-diphospho-2-C-methyl-D-erythritol in the stroma_0. CTP: 2-C-Methyl-D-erythritol 4-phosphate cytidylyltransferase (EC 2.7.7.60), encoded by Sobic.003G381900.1.
- ATP + 4--cytidine5-diphospho-2-C-methyl-D-erythritol → ADP + H+ + 2-phospho-4--cytidine5-diphospho-2-C-methyl-D-erythritol in the stroma_0. ATP 4 Cytidine 5 diphospho 2 C methyl D erythritol 2 phosphotransferase d0 (EC 2.7.1.148), encoded by Sobic.003G327200.1.
- 2-phospho-4--cytidine5-diphospho-2-C-methyl-D-erythritol → CMP + 2-C-methyl-D-erythritol2-4-cyclodiphosphate in the stroma_0. 2 Phospho 4 cytidine 5 diphospho 2 C methyl D erythritol CMP lyase cyclizing d0 (EC 4.6.1.12), encoded by Sobic.004G281900.1.
- NADP + 2-C-methyl-D-erythritol4-phosphate ⇌ NADPH + H+ + 1-deoxy-D-xylulose5-phosphate in the stroma_0. 1-Deoxy-D-xylulose-5-phosphate isomeroreductase (EC 1.1.1.267), encoded by Sobic.003G103300.1 or Sobic.010G099800.1.
- NADPH + H+ + 1-Hydroxy-2-methyl-2-butenyl 4-diphosphate → H2O + NADP + Isopentenyldiphosphate in the stroma_0. isopentenyl-diphosphate:NAD(P)+ oxidoreductase (EC 1.17.1.2), encoded by Sobic.001G102500.1.
- Isopentenyldiphosphate ⇌ DMAPP in the stroma_0. Isopentenyl-diphosphate delta3-delta2-isomerase (EC 5.3.3.2), encoded by Sobic.009G137700.1 or Sobic.002G330500.1.
- Isopentenyldiphosphate + Farnesyldiphosphate → PPi + H+ + Geranylgeranyl diphosphate in the stroma_0. trans trans Farnesyl diphosphate isopentenyl diphosphate farnesyltranstransferase d0 (EC 2.5.1.29), encoded by Sobic.002G353300.1 or (Sobic.K001400.1 or Sobic.009G246400.1 or Sobic.010G229400.1) or Sobic.002G353300.1.
- NADPH + H+ + 1-Hydroxy-2-methyl-2-butenyl 4-diphosphate → H2O + NADP + DMAPP in the stroma_0. dimethyallyl diphosphate:NADP+ oxidoreductase (EC 1.17.1.2), encoded by Sobic.001G102500.1.
- NADH + H+ + 1-Hydroxy-2-methyl-2-butenyl 4-diphosphate → H2O + NAD + DMAPP in the stroma_0. 1-hydroxy-2-methyl-2-(E)-butenyl 4-diphosphate reductase (dmpp) (EC 1.17.1.2), encoded by Sobic.001G102500.1.
- NADH + H+ + 1-Hydroxy-2-methyl-2-butenyl 4-diphosphate → H2O + NAD + Isopentenyldiphosphate in the stroma_0. isopentenyl diphosphate NAD plus oxidoreductase d0 (EC 1.17.1.2), encoded by Sobic.001G102500.1.

Genes: Sobic.004G330600.1, Sobic.009G137700.1, Sobic.002G330500.1, Sobic.009G216800.1, Sobic.010G229400.1, Sobic.003G270500.1, Sobic.002G353300.1, Sobic.K001400.1, Sobic.009G246400.1, Sobic.004G262100.1, Sobic.007G207600.1, Sobic.002G250400.1, Sobic.004G012400.1, Sobic.001G434700.1, Sobic.003G381900.1, Sobic.003G327200.1, Sobic.004G281900.1, Sobic.003G103300.1, Sobic.010G099800.1, Sobic.001G102500.1